A KEGG organism pathway
Organism: Actinobacillus genomosp. 2 (Prokaryotes > Bacteria > other Gammaproteobacteria > Actinobacillus) (part 4 of 5)
The steps and any description are KEGG's general ones. This genome's genes are matched to them by orthology.

[Further reactions]
2-trans,6-trans-Farnesal <=> Farnesoic acid. 2-trans,6-trans-Farnesal + NAD+ + H2O <=> Farnesoic acid + NADH + H+ (R08146, EC 1.2.1.3). Catalysed by aldehyde dehydrogenase (NAD+): NYR60_05670, NYR60_09215.
Orotate + 5-Phospho-alpha-D-ribose 1-diphosphate <=> Orotidine 5'-phosphate. Orotidine 5'-phosphate + Diphosphate <=> Orotate + 5-Phospho-alpha-D-ribose 1-diphosphate (R01870, EC 2.4.2.10). Catalysed by orotate phosphoribosyltransferase: pyrE (NYR60_01790).
L-Threonine <=> 2-Oxobutanoate. L-Threonine <=> 2-Oxobutanoate + Ammonia (R00996, EC 4.3.1.19). Catalysed by threonine dehydratase: ilvA (NYR60_08690).
7,8-Dihydroneopterin 3'-triphosphate <=> 6-Pyruvoyltetrahydropterin. 7,8-Dihydroneopterin 3'-triphosphate <=> 6-Pyruvoyltetrahydropterin + Triphosphate (R04286, EC 4.2.3.12). Catalysed by 6-pyruvoyltetrahydropterin/6-carboxytetrahydropterin synthase: queD.
N-Acetyl-D-mannosamine <=> N-Acetyl-D-mannosamine 6-phosphate. ATP + N-Acetyl-D-mannosamine <=> ADP + N-Acetyl-D-mannosamine 6-phosphate (R02705, EC 2.7.1.60). Catalysed by N-acylmannosamine kinase: NYR60_07060.
N-Acetyl-D-mannosamine 6-phosphate <=> N-Acetylneuraminate 9-phosphate. N-Acetylneuraminate 9-phosphate + Orthophosphate <=> N-Acetyl-D-mannosamine 6-phosphate + Phosphoenolpyruvate + H2O (R04435, EC 2.5.1.56). Catalysed by N-acetylneuraminate synthase: neuB.
Ammonia <=> L-Glutamine. ATP + L-Glutamate + Ammonia <=> ADP + Orthophosphate + L-Glutamine (R00253, EC 6.3.1.2). Catalysed by glutamine synthetase: glnA (NYR60_06060).
(2R)-3-Sulfolactate <=> 3-Sulfopyruvate. (2R)-3-Sulfolactate + NAD+ <=> 3-Sulfopyruvate + NADH + H+ (R07136, EC 1.1.1.37). Catalysed by malate dehydrogenase: mdh.
N-Acetylornithine <=> L-Ornithine. N-Acetylornithine + H2O <=> Acetate + L-Ornithine (R00669, EC 3.5.1.16). Catalysed by acetylornithine deacetylase: argE.
L-Aspartate 4-semialdehyde <=> L-2,4-Diaminobutanoate. L-Glutamate + L-Aspartate 4-semialdehyde <=> 2-Oxoglutarate + L-2,4-Diaminobutanoate (R06977, EC 2.6.1.76). Catalysed by diaminobutyrate-2-oxoglutarate transaminase: NYR60_05895.
Pantothenate <=> D-4'-Phosphopantothenate. ATP + Pantothenate <=> ADP + D-4'-Phosphopantothenate (R03018, EC 2.7.1.33). Catalysed by type I pantothenate kinase: coaA (NYR60_08370).
Reduced FMN <=> FMN. Reduced FMN + NAD+ <=> FMN + NADH + H+ (R05705, EC 1.5.1.36). Catalysed by flavin reductase (NADH): hpaC (NYR60_00110).
1-Dephospho-KDO2-lipid A <=> 1-PEtN-KDO2-lipid A. Phosphatidylethanolamine + 1-Dephospho-KDO2-lipid A <=> Diacylglycerol + 1-PEtN-KDO2-lipid A (R12202, EC 2.7.8.43). Catalysed by lipid A ethanolaminephosphotransferase: NYR60_00495.
Molybdopterin <=> Adenylated molybdopterin. ATP + Molybdopterin <=> Diphosphate + Adenylated molybdopterin (R09726, EC 2.7.7.75). Catalysed by molybdopterin adenylyltransferase: mog (NYR60_08350).
Adenylated molybdopterin <=> Molybdoenzyme molybdenum cofactor. Adenylated molybdopterin + Molybdate <=> Molybdoenzyme molybdenum cofactor + AMP + H2O (R09735, EC 2.10.1.1). Catalysed by molybdopterin molybdotransferase: moeA (NYR60_01745).
L-Serine <=> Pyruvate. L-Serine <=> Pyruvate + Ammonia (R00220, EC 4.3.1.19). Catalysed by threonine dehydratase: ilvA.
3-Aminopropanal <=> beta-Alanine. 3-Aminopropanal + NAD+ + H2O <=> beta-Alanine + NADH + H+ (R00904, EC 1.2.1.3). Catalysed by aldehyde dehydrogenase (NAD+): NYR60_05670, NYR60_09215.
8-Amino-7-(carboxyamino)nonanoate <=> Dethiobiotin. 8-Amino-7-(carboxyamino)nonanoate + ATP <=> Dethiobiotin + ADP + Orthophosphate (R12934, EC 6.3.3.3). Catalysed by dethiobiotin synthetase: bioD.
L-Glutamate + L-Cysteine <=> gamma-L-Glutamyl-L-cysteine. ATP + L-Glutamate + L-Cysteine <=> ADP + Orthophosphate + gamma-L-Glutamyl-L-cysteine (R00894, EC 6.3.2.2). Catalysed by glutamate---cysteine ligase / glutathione synthase: gshAB (NYR60_08610).
Decaprenol phosphate + UDP-N-acetyl-D-glucosamine <=> GlcNAc-pyrophosphoryldecaprenol. UDP-N-acetyl-D-glucosamine + Decaprenol phosphate <=> UMP + GlcNAc-pyrophosphoryldecaprenol (R12075, EC 2.7.8.35). Catalysed by UDP-GlcNAc:undecaprenyl-phosphate/decaprenyl-phosphate GlcNAc-1-phosphate transferase: wecA (NYR60_08045).
S-Adenosyl-L-methionine <=> S-Adenosyl-L-homocysteine. S-Adenosyl-L-methionine + DNA cytosine <=> S-Adenosyl-L-homocysteine + 5-Methylcytosine in DNA (R04858, EC 2.1.1.37). Catalysed by DNA (cytosine-5)-methyltransferase 1: NYR60_02640.
1D-myo-Inositol 3-phosphate <=> myo-Inositol. 1D-myo-Inositol 3-phosphate + H2O <=> myo-Inositol + Orthophosphate (R01187, EC 3.1.3.25). Catalysed by myo-inositol-1(or 4)-monophosphatase: suhB (NYR60_01055).
N4-Acetylaminobutanal <=> 4-Acetamidobutanoate. N4-Acetylaminobutanal + NAD+ + H2O <=> 4-Acetamidobutanoate + NADH + H+ (R05050, EC 1.2.1.3). Catalysed by aldehyde dehydrogenase (NAD+): NYR60_05670, NYR60_09215.
sn-Glycerol 3-phosphate <=> 1-Acyl-sn-glycerol 3-phosphate. sn-Glycerol 3-phosphate + Acyl-CoA <=> 1-Acyl-sn-glycerol 3-phosphate + CoA (R00851, EC 2.3.1.15). Catalysed by glycerol-3-phosphate O-acyltransferase: plsB (NYR60_01245).
1-Acyl-sn-glycerol 3-phosphate <=> Phosphatidate. Phosphatidate + CoA <=> 1-Acyl-sn-glycerol 3-phosphate + Acyl-CoA (R02241, EC 2.3.1.51). Catalysed by 1-acyl-sn-glycerol-3-phosphate acyltransferase: NYR60_08420.
2,5-Dioxopentanoate <=> 2-Oxoglutarate. 2,5-Dioxopentanoate + NADP+ + H2O <=> 2-Oxoglutarate + NADPH + H+ (R00264, EC 1.2.1.3). Catalysed by aldehyde dehydrogenase (NAD+): NYR60_05670, NYR60_09215.
(S)-1-Pyrroline-5-carboxylate <=> L-Proline. L-Proline + NAD+ <=> (S)-1-Pyrroline-5-carboxylate + NADH + H+ (R01248, EC 1.5.1.2). Catalysed by pyrroline-5-carboxylate reductase: proC.
1,6-Anhydro-N-acetyl-beta-muramate <=> N-Acetylmuramic acid 6-phosphate. ATP + 1,6-Anhydro-N-acetyl-beta-muramate + H2O <=> ADP + N-Acetylmuramic acid 6-phosphate (R12755, EC 2.7.1.170). Catalysed by anhydro-N-acetylmuramic acid kinase: NYR60_08255.
L-Arogenate <=> L-Phenylalanine. L-Arogenate <=> L-Phenylalanine + H2O + CO2 (R00691, EC 4.2.1.51). Catalysed by chorismate mutase / prephenate dehydratase: NYR60_04350.
N-Acetyl-D-glucosamine <=> N-Acetyl-D-glucosamine 6-phosphate. ATP + N-Acetyl-D-glucosamine <=> ADP + N-Acetyl-D-glucosamine 6-phosphate (R01201, EC 2.7.1.59). Catalysed by N-acetylglucosamine kinase: nagK (NYR60_03185).
gamma-L-Glutamyl-L-cysteine <=> Glutathione. ATP + gamma-L-Glutamyl-L-cysteine + Glycine <=> ADP + Orthophosphate + Glutathione (R00497, EC 6.3.2.3). Catalysed by glutamate---cysteine ligase / glutathione synthase: gshAB.
Nitrite <=> Ammonia. Ammonia + 2 H2O + 6 Ferricytochrome c <=> Nitrite + 6 Ferrocytochrome c + 6 H+ (R05712, EC 1.7.2.2). Catalysed by nitrite reductase (cytochrome c-552): nrfA (NYR60_05115).
Starch <=> D-Glucose 1-phosphate. Starch + Orthophosphate <=> Amylose + D-Glucose 1-phosphate (R02111, EC 2.4.1.1). Catalysed by glycogen phosphorylase: glgP (NYR60_00570), NYR60_01975; 4-alpha-glucanotransferase: malQ (NYR60_00525); glycogen debranching enzyme: glgX (NYR60_01960).
UDP-N-acetyl-D-mannosamine <=> UDP-N-acetyl-D-mannosaminouronate. UDP-N-acetyl-D-mannosamine + 2 NAD+ + H2O <=> UDP-N-acetyl-D-mannosaminouronate + 2 NADH + 2 H+ (R03317, EC 1.1.1.336). Catalysed by UDP-N-acetyl-D-mannosaminuronic acid dehydrogenase: wecC (NYR60_08060).
Hexadecanoic acid <=> Palmitoyl-CoA. ATP + Hexadecanoic acid + CoA <=> AMP + Palmitoyl-CoA + Diphosphate (R01280, EC 6.2.1.3). Catalysed by long-chain-fatty-acid---CoA ligase: fadD (NYR60_03285), NYR60_08530.
Malonyl-[acyl-carrier protein] + Hexadecanoyl-[acp] <=> 3-Oxostearoyl-[acp]. Hexadecanoyl-[acp] + Malonyl-[acyl-carrier protein] <=> 3-Oxostearoyl-[acp] + Acyl-carrier protein + CO2 (R07762, EC 2.3.1.41). Catalysed by 3-oxoacyl-[acyl-carrier-protein] synthase I: fabB.
3-Oxostearoyl-[acp] <=> (3R)-3-Hydroxyoctadecanoyl-[acyl-carrier protein]. 3-Oxostearoyl-[acp] + NADPH + H+ <=> (3R)-3-Hydroxyoctadecanoyl-[acyl-carrier protein] + NADP+ (R07763, EC 1.1.1.100). Catalysed by 3-oxoacyl-[acyl-carrier protein] reductase: fabG.
(3R)-3-Hydroxyoctadecanoyl-[acyl-carrier protein] <=> (2E)-Octadecenoyl-[acp]. (3R)-3-Hydroxyoctadecanoyl-[acyl-carrier protein] <=> (2E)-Octadecenoyl-[acp] + H2O (R07764, EC 2.3.1.-, 4.2.1.-). Catalysed by 3-hydroxyacyl-[acyl-carrier-protein] dehydratase: fabZ.
Retinol <=> Retinal. Retinol + NAD+ <=> Retinal + NADH + H+ (R02124, EC 1.1.1.1). Catalysed by S-(hydroxymethyl)glutathione dehydrogenase / alcohol dehydrogenase: NYR60_00690.
CoA <=> Acyl-carrier protein. CoA + Apo-[acyl-carrier protein] <=> Adenosine 3',5'-bisphosphate + Acyl-carrier protein (R01625, EC 2.7.8.-). Catalysed by 4'-phosphopantetheinyl transferase: NYR60_06080.
(S)-3-Hydroxybutanoyl-CoA <=> (R)-3-Hydroxybutanoyl-CoA (R03276, EC 5.1.2.3). Catalysed by 3-hydroxyacyl-CoA dehydrogenase / enoyl-CoA hydratase / 3-hydroxybutyryl-CoA epimerase: NYR60_02220.
Propanoyl-CoA <=> 2-Methylacetoacetyl-CoA. Propanoyl-CoA + Acetyl-CoA <=> CoA + 2-Methylacetoacetyl-CoA (R00927, EC 2.3.1.16). Catalysed by acetyl-CoA acyltransferase: NYR60_02225.
Fumarate <=> L-Aspartate. L-Aspartate <=> Fumarate + Ammonia (R00490, EC 4.3.1.1). Catalysed by aspartate ammonia-lyase: aspA (NYR60_01385).
L-Glutamate <=> D-Glutamate (R00260, EC 5.1.1.3). Catalysed by glutamate racemase: murI (NYR60_06440).
Pyridoxine <=> Pyridoxine phosphate. ATP + Pyridoxine <=> ADP + Pyridoxine phosphate (R01909, EC 2.7.1.35). Catalysed by pyridoxine kinase: pdxY (NYR60_08400).
Pyridoxine <=> Pyridoxine phosphate. Pyridoxine + Orthophosphate <=> Pyridoxine phosphate + H2O (R01911, EC 3.1.3.74). Catalysed by sugar-phosphatase / pyridoxal phosphatase: NYR60_03310.
Ammonia <=> Carbamoyl phosphate. ATP + Ammonia + HCO3- <=> ADP + Carbamoyl phosphate + H2O (R00150, EC 2.7.2.2). Catalysed by carbamate kinase: arcC (NYR60_05520).
L-Aspartate <=> D-Aspartate (R00491, EC 5.1.1.13). Catalysed by aspartate racemase: NYR60_08245.
Acetaldehyde <=> Acetate. Acetaldehyde + NAD+ + H2O <=> Acetate + NADH + H+ (R00710, EC 1.2.1.3). Catalysed by aldehyde dehydrogenase (NAD+): NYR60_05670, NYR60_09215.
Acetyl phosphate <=> Acetate. Acetyl phosphate + H2O <=> Acetate + Orthophosphate (R00317, EC 3.6.1.7). Catalysed by acylphosphatase: NYR60_04815.
Pyruvate <=> Acetyl-CoA. Acetyl-CoA + Formate <=> CoA + Pyruvate (R00212, EC 2.3.1.54). Catalysed by formate C-acetyltransferase: pflB (NYR60_04330).
Pyruvate <=> L-Cysteine. L-Cysteine + H2O <=> Hydrogen sulfide + Pyruvate + Ammonia (R00782, EC 4.4.1.13). Catalysed by cysteine-S-conjugate beta-lyase: metC.
L-Cystine <=> Thiocysteine. L-Cystine + H2O <=> Pyruvate + Ammonia + Thiocysteine (R02408, EC 4.4.1.13). Catalysed by cysteine-S-conjugate beta-lyase: metC.
D-Alanine <=> D-Alanyl-D-alanine. ATP + 2 D-Alanine <=> ADP + Orthophosphate + D-Alanyl-D-alanine (R01150, EC 6.3.2.4). Catalysed by D-alanine-D-alanine ligase: NYR60_05450.
L-Cysteine + [Enzyme]-cysteine <=> [Enzyme]-S-sulfanylcysteine. [Enzyme]-cysteine + L-Cysteine <=> [Enzyme]-S-sulfanylcysteine + L-Alanine (R07460, EC 2.8.1.7). Catalysed by cysteine desulfurase: NYR60_02065.
Phosphoenolpyruvate <=> Pyruvate. Nucleoside triphosphate + Pyruvate <=> NDP + Phosphoenolpyruvate (R02320, EC 2.7.1.40). Catalysed by pyruvate kinase: pyk.
Oxaloacetate <=> Pyruvate. Oxaloacetate + 2 Sodium cation <=> Pyruvate + CO2 + 2 Sodium cation (R12212, EC 7.2.4.2). Catalysed by oxaloacetate decarboxylase (Na+ extruding) subunit alpha: oadA (NYR60_09060); oxaloacetate decarboxylase (Na+ extruding) subunit gamma: NYR60_09065; carboxybiotin decarboxylase: NYR60_09055.
Glyoxylate <=> Glycolate. Glycolate + NAD+ <=> Glyoxylate + NADH + H+ (R00717, EC 1.1.1.29). Catalysed by glycerate dehydrogenase: NYR60_09400.
2-Methylprop-2-enoyl-CoA <=> (S)-3-Hydroxyisobutyryl-CoA. 2-Methylprop-2-enoyl-CoA + H2O <=> (S)-3-Hydroxyisobutyryl-CoA (R04224, EC 4.2.1.17). Catalysed by 3-hydroxyacyl-CoA dehydrogenase / enoyl-CoA hydratase / 3-hydroxybutyryl-CoA epimerase: NYR60_02220.
(S)-3-Hydroxyisobutyrate <=> (S)-Methylmalonate semialdehyde. (S)-3-Hydroxyisobutyrate + NAD+ <=> (S)-Methylmalonate semialdehyde + NADH + H+ (R05066, EC 1.1.1.31). Catalysed by 3-hydroxyisobutyrate dehydrogenase: NYR60_00730.
(S)-Methylmalonate semialdehyde <=> Methylmalonate. (S)-Methylmalonate semialdehyde + NAD+ + H2O <=> Methylmalonate + NADH + H+ (R03869, EC 1.2.1.3). Catalysed by aldehyde dehydrogenase (NAD+): NYR60_05670, NYR60_09215.
4-Hydroxyphenylacetate <=> 3,4-Dihydroxyphenylacetate. 4-Hydroxyphenylacetate + Oxygen + NADH + H+ <=> 3,4-Dihydroxyphenylacetate + NAD+ + H2O (R02698, EC 1.14.14.9). Catalysed by flavin reductase (NADH): hpaC.
Glycerone phosphate <=> Methylglyoxal. Glycerone phosphate <=> Methylglyoxal + Orthophosphate (R01016, EC 4.2.3.3). Catalysed by methylglyoxal synthase: mgsA (NYR60_08465).
GTP <=> Guanosine 3'-diphosphate 5'-triphosphate. ATP + GTP <=> AMP + Guanosine 3'-diphosphate 5'-triphosphate (R00429, EC 2.7.6.5). Catalysed by GTP pyrophosphokinase: relA (NYR60_03240); GTP diphosphokinase / guanosine-3',5'-bis(diphosphate) 3'-diphosphatase: NYR60_06590.
Guanosine 3',5'-bis(diphosphate) <=> GDP. Guanosine 3',5'-bis(diphosphate) + H2O <=> GDP + Diphosphate (R00336, EC 3.1.7.2). Catalysed by GTP diphosphokinase / guanosine-3',5'-bis(diphosphate) 3'-diphosphatase: NYR60_06590.
GDP <=> GTP. GTP + Pyruvate <=> GDP + Phosphoenolpyruvate (R00430, EC 2.7.1.40). Catalysed by pyruvate kinase: pyk.
GTP <=> 3',5'-Cyclic GMP. GTP <=> 3',5'-Cyclic GMP + Diphosphate (R00434, EC 4.6.1.1). Catalysed by adenylate cyclase, class 1: NYR60_04395.
Guanine <=> GMP. GMP + Diphosphate <=> Guanine + 5-Phospho-alpha-D-ribose 1-diphosphate (R01229, EC 2.4.2.22). Catalysed by xanthine phosphoribosyltransferase: gpt (NYR60_04075).
Xanthine <=> Xanthosine 5'-phosphate. Xanthosine 5'-phosphate + Diphosphate <=> Xanthine + 5-Phospho-alpha-D-ribose 1-diphosphate (R02142, EC 2.4.2.22). Catalysed by xanthine phosphoribosyltransferase: gpt.
Xanthosine 5'-phosphate <=> Xanthosine. Xanthosine 5'-phosphate + H2O <=> Xanthosine + Orthophosphate (R02719, EC 3.1.3.5). Catalysed by 5'/3'-nucleotidase: surE.
Xanthosine <=> Xanthine. Xanthosine + Orthophosphate <=> Xanthine + alpha-D-Ribose 1-phosphate (R02297, EC 2.4.2.1). Catalysed by purine-nucleoside phosphorylase: deoD.
dGTP <=> Deoxyguanosine. dGTP + H2O <=> Deoxyguanosine + Triphosphate (R01856, EC 3.1.5.1). Catalysed by dGTPase: NYR60_01765.
Deoxyguanosine <=> dGMP. dGMP + H2O <=> Deoxyguanosine + Orthophosphate (R01968, EC 3.1.3.5). Catalysed by 5'/3'-nucleotidase: surE.
Deoxyguanosine <=> Guanine. Deoxyguanosine + Orthophosphate <=> Guanine + 2-Deoxy-D-ribose 1-phosphate (R01969, EC 2.4.2.1). Catalysed by purine-nucleoside phosphorylase: deoD.
GTP <=> dGTP. GTP + Formate <=> dGTP + CO2 + H2O (R11633, EC 1.1.98.6). Catalysed by ribonucleoside-triphosphate reductase (formate): nrdD (NYR60_04695).
Dihydrofolate <=> Folate. Dihydrofolate + NAD+ <=> Folate + NADH + H+ (R02235, EC 1.5.1.3). Catalysed by dihydrofolate reductase: NYR60_02245.
Folate <=> Tetrahydrofolate. Tetrahydrofolate + 2 NAD+ <=> Folate + 2 NADH + 2 H+ (R00937, EC 1.5.1.3). Catalysed by dihydrofolate reductase: NYR60_02245.
Folinic acid <=> 5,10-Methenyltetrahydrofolate. ATP + Folinic acid + H+ <=> ADP + Orthophosphate + 5,10-Methenyltetrahydrofolate (R02301, EC 6.3.3.2). Catalysed by 5-formyltetrahydrofolate cyclo-ligase: NYR60_04990.
Tetrahydrofolate <=> 10-Formyltetrahydrofolate. L-Methionyl-tRNA + 10-Formyltetrahydrofolate <=> Tetrahydrofolate + N-Formylmethionyl-tRNA (R03940, EC 2.1.2.9). Catalysed by methionyl-tRNA formyltransferase: fmt (NYR60_07780).
Folate <=> Tetrahydrofolate. Tetrahydrofolate + 2 NADP+ <=> Folate + 2 NADPH + 2 H+ (R00940, EC 1.5.1.3). Catalysed by dihydrofolate reductase: NYR60_02245.
Dihydrofolate <=> Folate. Dihydrofolate + NADP+ <=> Folate + NADPH + H+ (R02236, EC 1.5.1.3). Catalysed by dihydrofolate reductase: NYR60_02245.
Thiosulfate <=> Sulfite. Thiosulfate + Cyanide ion <=> Sulfite + Thiocyanate (R01931, EC 2.8.1.1). Catalysed by thiosulfate sulfurtransferase: glpE (NYR60_05015).
AMP <=> Adenine. AMP + H2O <=> Adenine + D-Ribose 5-phosphate (R00182, EC 3.2.2.4). Catalysed by pyrimidine/purine-5'-nucleotide nucleosidase: ppnN (NYR60_04805).
Adenosine <=> Adenine. Adenosine + Orthophosphate <=> Adenine + alpha-D-Ribose 1-phosphate (R01561, EC 2.4.2.1). Catalysed by purine-nucleoside phosphorylase: deoD; purine-nucleoside/S-methyl-5'-thioadenosine phosphorylase / adenosine deaminase: pgeF.
AMP <=> Adenine. AMP + Diphosphate <=> Adenine + 5-Phospho-alpha-D-ribose 1-diphosphate (R00190, EC 2.4.2.7). Catalysed by adenine phosphoribosyltransferase: apt (NYR60_04015).
ATP <=> 3',5'-Cyclic AMP. ATP <=> 3',5'-Cyclic AMP + Diphosphate (R00089, EC 4.6.1.1). Catalysed by adenylate cyclase, class 1: NYR60_04395.
3',5'-Cyclic AMP <=> AMP. 3',5'-Cyclic AMP + H2O <=> AMP (R00191, EC 3.1.4.53). Catalysed by 3',5'-cyclic-AMP phosphodiesterase: cpdA (NYR60_06065).
dATP <=> dADP. dATP + Pyruvate <=> dADP + Phosphoenolpyruvate (R01138, EC 2.7.1.40). Catalysed by pyruvate kinase: pyk.
dADP <=> dAMP. ATP + dAMP <=> ADP + dADP (R01547, EC 2.7.4.3). Catalysed by adenylate kinase: adk.
dAMP <=> Deoxyadenosine. dAMP + H2O <=> Deoxyadenosine + Orthophosphate (R02088, EC 3.1.3.5). Catalysed by 5'/3'-nucleotidase: surE.
Deoxyadenosine <=> Deoxyinosine. Deoxyadenosine + H2O <=> Deoxyinosine + Ammonia (R02556, EC 3.5.4.4). Catalysed by adenosine deaminase: add.
Deoxyadenosine <=> Adenine. Deoxyadenosine + Orthophosphate <=> Adenine + 2-Deoxy-D-ribose 1-phosphate (R02557, EC 2.4.2.1). Catalysed by purine-nucleoside phosphorylase: deoD.
ATP <=> dATP. ATP + Formate <=> dATP + CO2 + H2O (R11634, EC 1.1.98.6). Catalysed by ribonucleoside-triphosphate reductase (formate): nrdD.
Dimethyl sulfide <=> Dimethyl sulfoxide. Dimethyl sulfide + Menaquinone + H2O <=> Dimethyl sulfoxide + Menaquinol (R09501, EC 1.8.5.3). Catalysed by anaerobic dimethyl sulfoxide reductase subunit A: NYR60_07640; anaerobic dimethyl sulfoxide reductase subunit B: dmsB (NYR60_07645); anaerobic dimethyl sulfoxide reductase subunit C: NYR60_07650.
1-(5'-Phosphoribosyl)-5-amino-4-imidazolecarboxamide <=> 5-Amino-4-imidazolecarboxyamide. 1-(5'-Phosphoribosyl)-5-amino-4-imidazolecarboxamide + Diphosphate <=> 5-Amino-4-imidazolecarboxyamide + 5-Phospho-alpha-D-ribose 1-diphosphate (R04378, EC 2.4.2.7). Catalysed by adenine phosphoribosyltransferase: apt.
Hypoxanthine <=> Deoxyinosine. Deoxyinosine + Orthophosphate <=> Hypoxanthine + 2-Deoxy-D-ribose 1-phosphate (R02748, EC 2.4.2.1). Catalysed by purine-nucleoside phosphorylase: deoD.
Dimethylallyl diphosphate <=> tRNA containing 6-isopentenyladenosine. Dimethylallyl diphosphate + tRNA adenine <=> Diphosphate + tRNA containing 6-isopentenyladenosine (R01122, EC 2.5.1.75). Catalysed by tRNA dimethylallyltransferase: miaA (NYR60_05955).
3-Methyl-2-oxobutanoic acid <=> L-Valine. L-Valine + Pyruvate <=> 3-Methyl-2-oxobutanoic acid + L-Alanine (R01215, EC 2.6.1.66). Catalysed by alanine-synthesizing transaminase: NYR60_04295.
2-Oxobutanoate <=> Propanoyl-CoA. 2-Oxobutanoate + CoA <=> Propanoyl-CoA + Formate (R06987, EC 2.3.1.54). Catalysed by formate C-acetyltransferase: pflB.
alpha-D-Glucose <=> D-Fructose (R00878, EC 5.3.1.5). Catalysed by xylose isomerase: xylA (NYR60_08195).
D-Fructose <=> D-Fructose 6-phosphate. ATP + D-Fructose <=> ADP + D-Fructose 6-phosphate (R00760, EC 2.7.1.4). Catalysed by fructokinase: NYR60_05365.
D-Fructose 1-phosphate <=> Glycerone phosphate. D-Fructose 1-phosphate <=> Glycerone phosphate + D-Glyceraldehyde (R02568, EC 4.1.2.13). Catalysed by fructose-bisphosphate aldolase, class II: fbaA.
D-Fructose 1-phosphate <=> D-Fructose 1,6-bisphosphate. ATP + D-Fructose 1-phosphate <=> ADP + D-Fructose 1,6-bisphosphate (R13203, EC 2.7.1.56). Catalysed by 1-phosphofructokinase: fruK (NYR60_01940).
D-Mannose <=> D-Mannose 6-phosphate. Protein N(pi)-phospho-L-histidine + D-Mannose <=> Protein histidine + D-Mannose 6-phosphate (R02630, EC 2.7.1.191). Catalysed by mannose PTS system EIIAB component: NYR60_07590, manX (NYR60_08980); mannose PTS system EIIC component: NYR60_07585, NYR60_08975; mannose PTS system EIID component: manZ (NYR60_07580), NYR60_08970.
D-Fructose <=> D-Fructose 1-phosphate. Protein N(pi)-phospho-L-histidine + D-Fructose <=> Protein histidine + D-Fructose 1-phosphate (R03232, EC 2.7.1.202). Catalysed by fructose PTS system EIIBC or EIIC component: NYR60_01935.
alpha-D-Glucose <=> beta-D-Glucose (R01602, EC 5.1.3.3). Catalysed by aldose 1-epimerase: NYR60_03775.
alpha-D-Glucose 6-phosphate <=> alpha-D-Glucose. Protein N(pi)-phospho-L-histidine + D-Glucose <=> Protein histidine + alpha-D-Glucose 6-phosphate (R02738, EC 2.7.1.199). Catalysed by sugar PTS system EIIA component: crr (NYR60_05550).
CTP <=> CMP. CTP + H2O <=> CMP + Diphosphate (R00515, EC 3.6.1.-). Catalysed by nucleoside triphosphate pyrophosphatase: NYR60_01570.
CMP <=> Cytosine. CMP + H2O <=> Cytosine + D-Ribose 5-phosphate (R00510, EC 3.2.2.10). Catalysed by pyrimidine/purine-5'-nucleotide nucleosidase: ppnN.
CMP <=> Cytidine. CMP + H2O <=> Cytidine + Orthophosphate (R00511, EC 3.1.3.5, 3.1.3.-). Catalysed by 5'/3'-nucleotidase: surE; pyrimidine 5'-nucleotidase: yjjG (NYR60_04870).
Cytidine <=> Uridine. Cytidine + H2O <=> Uridine + Ammonia (R01878, EC 3.5.4.5). Catalysed by cytidine deaminase: cdd (NYR60_00080).
dUDP <=> dUMP. ATP + dUMP <=> ADP + dUDP (R02098, EC 2.7.4.9). Catalysed by dTMP kinase: tmk.
dUTP <=> UTP. UTP + Formate <=> dUTP + CO2 + H2O (R11635, EC 1.1.98.6). Catalysed by ribonucleoside-triphosphate reductase (formate): nrdD.
CTP <=> dCTP. CTP + Formate <=> dCTP + CO2 + H2O (R11636, EC 1.1.98.6). Catalysed by ribonucleoside-triphosphate reductase (formate): nrdD.
Glutaconyl-1-CoA <=> Crotonoyl-CoA. Glutaconyl-1-CoA <=> Crotonoyl-CoA + CO2 (R03028, EC 1.3.8.6, 7.2.4.5). Catalysed by carboxybiotin decarboxylase: NYR60_09055.
L-Serine <=> 5,10-Methylenetetrahydromethanopterin. L-Serine + 5,6,7,8-Tetrahydromethanopterin <=> 5,10-Methylenetetrahydromethanopterin + Glycine + H2O (R09099, EC 2.1.2.1). Catalysed by glycine hydroxymethyltransferase: NYR60_01585.
Chitobiose <=> N-Acetyl-D-glucosamine. Chitobiose + H2O <=> 2 N-Acetyl-D-glucosamine (R00022, EC 3.2.1.52). Catalysed by beta-N-acetylhexosaminidase: nagZ (NYR60_01225).
Uroporphyrinogen I <=> Coproporphyrinogen I. Uroporphyrinogen I <=> Coproporphyrinogen I + 4 CO2 (R04972, EC 4.1.1.37). Catalysed by uroporphyrinogen decarboxylase: hemE.
Hydroxyproline <=> L-1-Pyrroline-3-hydroxy-5-carboxylate. Hydroxyproline + NAD+ <=> L-1-Pyrroline-3-hydroxy-5-carboxylate + NADH + H+ (R03291, EC 1.5.1.2). Catalysed by pyrroline-5-carboxylate reductase: proC.
Hydroxyproline <=> L-1-Pyrroline-3-hydroxy-5-carboxylate. Hydroxyproline + NADP+ <=> L-1-Pyrroline-3-hydroxy-5-carboxylate + NADPH + H+ (R03293, EC 1.5.1.2). Catalysed by pyrroline-5-carboxylate reductase: proC.
UMP <=> UTP. UTP + H2O <=> UMP + Diphosphate (R00662, EC 3.6.1.-). Catalysed by nucleoside triphosphate pyrophosphatase: NYR60_01570.
UMP <=> Uridine. UMP + H2O <=> Uridine + Orthophosphate (R00963, EC 3.1.3.5, 3.1.3.-). Catalysed by 5'/3'-nucleotidase: surE; pyrimidine 5'-nucleotidase: yjjG.
UMP <=> Uracil. UMP + Diphosphate <=> Uracil + 5-Phospho-alpha-D-ribose 1-diphosphate (R00966, EC 2.4.2.9). Catalysed by uracil phosphoribosyltransferase: upp (NYR60_03280); pyrimidine operon attenuation protein / uracil phosphoribosyltransferase: pyrR (NYR60_03265).
UMP <=> Uracil. UMP + H2O <=> Uracil + D-Ribose 5-phosphate (R12955, EC 3.2.2.10). Catalysed by pyrimidine/purine-5'-nucleotide nucleosidase: ppnN.
Thiamin diphosphate <=> Thiamin monophosphate. Thiamin diphosphate + H2O <=> Thiamin monophosphate + Orthophosphate (R00615, EC 3.6.1.-). Catalysed by ribosome biogenesis GTPase / thiamine phosphate phosphatase: rsgA.
Thiamin diphosphate <=> Thiamin triphosphate. Thiamin diphosphate + ADP <=> Thiamin triphosphate + AMP (R11319, EC 2.7.4.3). Catalysed by adenylate kinase: adk.
Inositol 1-phosphate <=> myo-Inositol. Inositol 1-phosphate + H2O <=> myo-Inositol + Orthophosphate (R01185, EC 3.1.3.25). Catalysed by myo-inositol-1(or 4)-monophosphatase: suhB.
Menaquinone <=> Menaquinol. Menaquinone + H+ + NADH <=> Menaquinol + NAD+ (R02964, EC 1.6.5.2). Catalysed by NAD(P)H dehydrogenase (quinone): NYR60_08475.
2-Polyprenyl-6-methoxyphenol <=> 2-Polyprenyl-6-methoxy-1,4-benzoquinone. 2-Polyprenyl-6-methoxyphenol + Oxygen <=> 2-Polyprenyl-6-methoxy-1,4-benzoquinone + H2O (R08773, EC 1.14.13.-). Catalysed by 2-octaprenyl-6-methoxyphenol hydroxylase: ubiH.
2-Polyprenyl-6-methoxy-1,4-benzoquinone <=> 2-Polyprenyl-3-methyl-6-methoxy-1,4-benzoquinone. 2-Polyprenyl-6-methoxy-1,4-benzoquinone + S-Adenosyl-L-methionine <=> 2-Polyprenyl-3-methyl-6-methoxy-1,4-benzoquinone + S-Adenosyl-L-homocysteine (R08774). Catalysed by demethylmenaquinone methyltransferase / 2-methoxy-6-polyprenyl-1,4-benzoquinol methylase: ubiE.
2-Polyprenyl-3-methyl-6-methoxy-1,4-benzoquinone <=> 2-Polyprenyl-3-methyl-5-hydroxy-6-methoxy-1,4-benzoquinone. 2-Polyprenyl-3-methyl-6-methoxy-1,4-benzoquinone + Reduced acceptor + Oxygen <=> 2-Polyprenyl-3-methyl-5-hydroxy-6-methoxy-1,4-benzoquinone + Acceptor + H2O (R08775, EC 1.14.13.-). Catalysed by 3-demethoxyubiquinol 3-hydroxylase: NYR60_07095.
Links Ubiquinol and Ubiquinone. 2 Ubiquinol + Oxygen + 4 H+ <=> 2 Ubiquinone + 2 H2O + 4 H+ (R11325, EC 7.1.1.7). Catalysed by cytochrome bd ubiquinol oxidase subunit I: NYR60_03850; cytochrome bd ubiquinol oxidase subunit II: cydB (NYR60_03845).
meso-2,6-Diaminoheptanedioate <=> UDP-N-acetylmuramoyl-L-alanyl-gamma-D-glutamyl-meso-2,6-diaminopimelate. ATP + UDP-N-acetylmuramoyl-L-alanyl-D-glutamate + meso-2,6-Diaminoheptanedioate <=> ADP + Orthophosphate + UDP-N-acetylmuramoyl-L-alanyl-gamma-D-glutamyl-meso-2,6-diaminopimelate (R02788, EC 6.3.2.13). Catalysed by UDP-N-acetylmuramoyl-L-alanyl-D-glutamate--2,6-diaminopimelate ligase: murE (NYR60_05485).
UDP-N-acetylmuramoyl-L-alanyl-gamma-D-glutamyl-meso-2,6-diaminopimelate <=> UDP-N-acetylmuramoyl-L-alanyl-D-glutamyl-6-carboxy-L-lysyl-D-alanyl-D-alanine. ATP + UDP-N-acetylmuramoyl-L-alanyl-gamma-D-glutamyl-meso-2,6-diaminopimelate + D-Alanyl-D-alanine <=> ADP + Orthophosphate + UDP-N-acetylmuramoyl-L-alanyl-D-glutamyl-6-carboxy-L-lysyl-D-alanyl-D-alanine (R04617, EC 6.3.2.10). Catalysed by UDP-N-acetylmuramoyl-tripeptide--D-alanyl-D-alanine ligase: murF (NYR60_05480).
UDP-N-acetylmuramoyl-L-alanyl-D-glutamyl-6-carboxy-L-lysyl-D-alanyl-D-alanine <=> Undecaprenyl-diphospho-N-acetylmuramoyl-L-alanyl-D-glutamyl-meso-2,6-diaminopimeloyl-D-alanyl-D-alanine. UDP-N-acetylmuramoyl-L-alanyl-D-glutamyl-6-carboxy-L-lysyl-D-alanyl-D-alanine + di-trans,poly-cis-Undecaprenyl phosphate <=> UMP + Undecaprenyl-diphospho-N-acetylmuramoyl-L-alanyl-D-glutamyl-meso-2,6-diaminopimeloyl-D-alanyl-D-alanine (R05630, EC 2.7.8.13). Catalysed by phospho-N-acetylmuramoyl-pentapeptide-transferase: mraY (NYR60_05475).
Undecaprenyl-diphospho-N-acetylmuramoyl-L-alanyl-D-glutamyl-meso-2,6-diaminopimeloyl-D-alanyl-D-alanine <=> Undecaprenyl-diphospho-N-acetylmuramoyl-(N-acetylglucosamine)-L-alanyl-D-glutamyl-meso-2,6-diaminopimeloyl-D-alanyl-D-alanine. Undecaprenyl-diphospho-N-acetylmuramoyl-L-alanyl-D-glutamyl-meso-2,6-diaminopimeloyl-D-alanyl-D-alanine + UDP-N-acetyl-alpha-D-glucosamine <=> Undecaprenyl-diphospho-N-acetylmuramoyl-(N-acetylglucosamine)-L-alanyl-D-glutamyl-meso-2,6-diaminopimeloyl-D-alanyl-D-alanine + UDP (R05032, EC 2.4.1.227). Catalysed by UDP-N-acetylglucosamine--N-acetylmuramyl-(pentapeptide) pyrophosphoryl-undecaprenol N-acetylglucosamine transferase: murG (NYR60_05460).
Sucrose <=> D-Glucose + D-Fructose. Sucrose + H2O <=> D-Fructose + D-Glucose (R00801, EC 3.2.1.26). Catalysed by beta-fructofuranosidase: NYR60_05360.
D-Glucuronolactone <=> D-Glucarate. D-Glucuronolactone + NAD+ + 2 H2O <=> D-Glucarate + NADH + H+ (R02957, EC 1.2.1.3). Catalysed by aldehyde dehydrogenase (NAD+): NYR60_05670, NYR60_09215.
L-Gulonate <=> D-Fructuronate. L-Gulonate + NAD+ <=> D-Fructuronate + NADH + H+ (R10848, EC 1.1.1.380). Catalysed by L-gulonate 5-dehydrogenase: NYR60_04205.
3-Dehydro-L-gulonate <=> (4R,5S)-4,5,6-Trihydroxy-2,3-dioxohexanoate. 3-Dehydro-L-gulonate + NAD+ <=> (4R,5S)-4,5,6-Trihydroxy-2,3-dioxohexanoate + NADH + H+ (R02637, EC 1.1.1.130). Catalysed by 3-dehydro-L-gulonate 2-dehydrogenase: yiaK (NYR60_07035).
3-Dehydro-L-gulonate <=> (4R,5S)-4,5,6-Trihydroxy-2,3-dioxohexanoate. 3-Dehydro-L-gulonate + NADP+ <=> (4R,5S)-4,5,6-Trihydroxy-2,3-dioxohexanoate + NADPH + H+ (R02639, EC 1.1.1.130). Catalysed by 3-dehydro-L-gulonate 2-dehydrogenase: yiaK.
3-Dehydro-L-gulonate <=> 3-Dehydro-L-gulonate 6-phosphate. 3-Dehydro-L-gulonate + ATP <=> 3-Dehydro-L-gulonate 6-phosphate + ADP (R07127, EC 2.7.1.53). Catalysed by L-xylulokinase: NYR60_07010.
L-Xylulose <=> L-Xylulose 5-phosphate. ATP + L-Xylulose <=> ADP + L-Xylulose 5-phosphate (R01901, EC 2.7.1.53). Catalysed by L-xylulokinase: NYR60_07010.
Indole-3-acetaldehyde <=> Indole-3-acetate. Indole-3-acetaldehyde + NAD+ + H2O <=> Indole-3-acetate + NADH + H+ (R02678, EC 1.2.1.3). Catalysed by aldehyde dehydrogenase (NAD+): NYR60_05670, NYR60_09215.
3-Hydroxyanthranilate <=> Cinnavalininate. 2 3-Hydroxyanthranilate + 4 Oxygen <=> Cinnavalininate + 2 Superoxide + 2 Hydrogen peroxide + 2 H+ (R02670, EC 1.11.1.6). Catalysed by catalase: NYR60_03730.
Nicotinate D-ribonucleotide <=> Deamino-NAD+. Deamino-NAD+ + H2O <=> AMP + Nicotinate D-ribonucleotide (R03004, EC 3.6.1.22). Catalysed by NAD+ diphosphatase: nudC (NYR60_05180).
Nicotinate D-ribonucleotide <=> Nicotinate D-ribonucleoside. Nicotinate D-ribonucleotide + H2O <=> Nicotinate D-ribonucleoside + Orthophosphate (R03346, EC 3.1.3.5). Catalysed by 5'/3'-nucleotidase: surE.
Nicotinate D-ribonucleoside <=> Nicotinate. Nicotinate D-ribonucleoside + Orthophosphate <=> Nicotinate + alpha-D-Ribose 1-phosphate + H+ (R02295, EC 2.4.2.1). Catalysed by purine-nucleoside phosphorylase: deoD.
NAD+ <=> NADP+. ATP + NAD+ <=> ADP + NADP+ (R00104, EC 2.7.1.23). Catalysed by NAD+ kinase: NYR60_01580.
NAD+ <=> Nicotinamide. NAD+ + Histone N6-acetyl-L-lysine + H2O <=> Nicotinamide + Histone-L-lysine + O-Acetyl-ADP-ribose + H+ (R10633, EC 2.3.1.286). Catalysed by NAD-dependent protein deacetylase/lipoamidase: cobB (NYR60_01835).
NAD+ <=> Nicotinamide. NAD+ + Protein N6-acetyl-L-lysine + H2O <=> Nicotinamide + Protein lysine + O-Acetyl-ADP-ribose + H+ (R10634, EC 2.3.1.286). Catalysed by NAD-dependent protein deacetylase/lipoamidase: cobB.
dGDP <=> dGTP. dGTP + Pyruvate <=> dGDP + Phosphoenolpyruvate (R01858, EC 2.7.1.40). Catalysed by pyruvate kinase: pyk.
dGDP <=> dGMP. ATP + dGMP <=> ADP + dGDP (R02090, EC 2.7.4.8). Catalysed by guanylate kinase: gmk.
L-Alanine <=> D-Alanine (R00401, EC 5.1.1.1). Catalysed by alanine racemase: alr (NYR60_04110).
Formate <=> CO2. Formate + NAD+ <=> H+ + CO2 + NADH (R00519, EC 1.17.1.9). Catalysed by formate dehydrogenase major subunit: fdnG (NYR60_02200); formate dehydrogenase iron-sulfur subunit: fdxH (NYR60_02195); formate dehydrogenase subunit gamma: NYR60_02190.
Pyridoxal phosphate <=> Pyridoxamine phosphate. Pyridoxamine phosphate + H2O + Oxygen <=> Pyridoxal phosphate + Ammonia + Hydrogen peroxide (R00277, EC 1.4.3.5). Catalysed by pyridoxamine 5'-phosphate oxidase: pdxH.
Pyridoxamine phosphate <=> Pyridoxamine. ATP + Pyridoxamine <=> ADP + Pyridoxamine phosphate (R02493, EC 2.7.1.35). Catalysed by pyridoxine kinase: pdxY.
D-Glucono-1,5-lactone <=> D-Glucose. D-Glucose + Ubiquinone <=> D-Glucono-1,5-lactone + Ubiquinol (R06620, EC 1.1.5.2). Catalysed by quinoprotein glucose dehydrogenase: NYR60_00780.
D-Gluconic acid <=> 6-Phospho-D-gluconate. ATP + D-Gluconic acid <=> ADP + 6-Phospho-D-gluconate (R01737, EC 2.7.1.12). Catalysed by gluconokinase: NYR60_07600.
O-Phospho-L-serine <=> L-Cysteine. O-Phospho-L-serine + Hydrogen sulfide <=> L-Cysteine + Orthophosphate (R07274, EC 2.5.1.47). Catalysed by cysteine synthase: cysK.
dTTP <=> dTMP. dTTP + H2O <=> dTMP + Diphosphate (R11323, EC 3.6.1.-). Catalysed by nucleoside triphosphate pyrophosphatase: NYR60_01570.
dTMP <=> Thymine. dTMP + H2O <=> Thymine + 2-Deoxy-D-ribose 1-phosphate (R12956, EC 3.2.2.10). Catalysed by pyrimidine/purine-5'-nucleotide nucleosidase: ppnN.

This pathway is Metabolic pathways - Actinobacillus genomosp. 2.
KEGG pathway agk01100
